Phospholipid Biosynthesis CL(10:0/15:1(9Z)/20:1(11Z)/23:1(11Z)) (PW756717)

Organism: Escherichia coli
Category: Metabolic

Description
Phospholipids are membrane components in E. coli. The major phospholipids of E. coli are phosphatidylethanolamine, phosphatidylglycerol and cardiolipin. All phospholipids contain sn-glycerol-3-phosphate esterified with fatty acids at the sn-1 and sn-2 positions. The reaction starts from a glycerone phosphate (dihydroxyacetone phosphate) produced in glycolysis. The glycerone phosphate is transformed to a sn-glycerol 3-phosphate (glycerol 3 phosphate) by NADPH driven glycerol-3-phosphate dehydrogenase. Sn-glycerol 3-phosphate is transformed to a 1-acyl-sn-glycerol 3-phosphate(1-oleyl-2-lyso-phosphatidate , 1-palmitoylglycerol 3-phosphate , 1-stearoyl-sn-glycerol 3-phosphate). This can be achieve by a sn-glycerol-3-phosphate 1-0-acyltransferase that interacts either with a long-chain acyl-CoA or with an acyl-[acp]. The 1-acyl-sn-glycerol 3-phosphate is transformed into a 1,2-diacyl-sn-glycerol 3-phosphate through a 1-acylglycerol-3-phosphate O-acyltransferase. This compound is then converted into a CPD-diacylglycerol through a CTP (phosphatidate cytididyltransferase. CPD-diacylglycerol can be transformed either to a L-1-phosphatidylserine or a L-1-phosphatidylglycerol-phosphate through a phosphatidylserine synthase or a phosphatidylglycerophosphate synthase respectively. The L-1-phosphatidylserine transforms into L-1-phosphatidylethanolamine through a phosphatidylserine decarboxylase, o the other hand L-1-phosphatidylglycerol-phosphate gets transformed into a L-1-phosphatidyl-glycerol through a phosphatidylglycerophosphatase. These 2 products combines produce a cardiolipin and a ethanolamine. The L-1 phosphatidyl-glycerol can also interact with cardiolipin synthase resulting in a glycerol and a cardiolipin.

References
PMID 26443744